Generic genome-scale metabolic model of Homo sapiens (QuantitativeBiology/ai-hackathon-humangem): Ubiquinone and other terpenoid-quinone biosynthesis
Organism: Homo sapiens
4 reactions and 1 gene.

- 4-hydroxybenzoate + all-trans-decaprenyl-diphosphate -> 3-decaprenyl-4-hydroxybenzoate + PPi in the cytosol. MAR20106 (EC 2.5.1.39), encoded by UBIAD1. Rhea 44564; MetaNetX MNXR100567.
- 4-hydroxybenzoate + all-trans-decaprenyl-diphosphate -> 3-decaprenyl-4-hydroxybenzoate + PPi in the endoplasmic reticulum. MAR20107 (EC 2.5.1.39), encoded by UBIAD1. Rhea 44564; MetaNetX MNXR100567.
- 4-hydroxybenzoate + all-trans-decaprenyl-diphosphate -> 3-decaprenyl-4-hydroxybenzoate + PPi in the Golgi apparatus. MAR20108 (EC 2.5.1.39), encoded by UBIAD1. Rhea 44564; MetaNetX MNXR100567.
- 4-hydroxybenzoate + all-trans-decaprenyl-diphosphate -> 3-decaprenyl-4-hydroxybenzoate + PPi in the nucleus. MAR20109 (EC 2.5.1.39), encoded by UBIAD1. Rhea 44564; MetaNetX MNXR100567.